Generated by homology with MetaCyc database (JunGeng/Microbiota-D3): tetrapyrrole biosynthesis I (from glutamate)
Organism: Edwardsiella tarda
6 reactions and 6 genes.

1. glutamate-1-semialdehyde aminotransferase;glutamate-1-semialdehyde 2,1-aminomutase (GSAAMINOTRANS-RXN), EC 5.4.3.8
   (S)-4-amino-5-oxopentanoate → 5-aminolevulinate  (system)
   Genes: WP_005289507.1

2. porphobilinogen synthase (PORPHOBILSYNTH-RXN), EC 4.2.1.24
   2 5-aminolevulinate → porphobilinogen + H+ + 2 H2O  (system)
   Genes: hemB

3. porphobilinogen deaminase;hydroxymethylbilane synthase (OHMETHYLBILANESYN-RXN), EC 2.5.1.61
   4 porphobilinogen + H2O → 4 ammonium + preuroporphyrinogen  (system)
   Genes: WP_005297128.1

4. uroporphyrinogen III synthase;uroporphyrinogen III cosynthetase;uroporphyrinogen-III synthase (UROGENIIISYN-RXN), EC 4.2.1.75
   preuroporphyrinogen → uroporphyrinogen-III + H2O  (system)
   Genes: hemD

5. glutamatemdashtRNA ligase;glutamyl-tRNAGlu synthetase (GLURS-RXN), EC 6.1.1.17
   ATP + L-glutamate + GLT-tRNAs → AMP + Charged-GLT-tRNAs + diphosphate  (system)
   Genes: gltX

6. glutamyl-tRNA reductase (GLUTRNAREDUCT-RXN), EC 1.2.1.70
   Charged-GLT-tRNAs + NADPH + H+ → GLT-tRNAs + (S)-4-amino-5-oxopentanoate + NADP+  (system)
   Genes: hemA

Genes: WP_005289507.1, gltX, hemA, hemD, hemB, WP_005297128.1